# Cardiolipin Biosynthesis CL(13:0/18:2(9Z,11Z)/a-21:0/i-22:0) (SMP0195671)

Organism: Homo sapiens
Category: Metabolite Pathway / Metabolic

## Description
Cardiolipin (CL) is an important component of the inner mitochondrial membrane where it constitutes about 20% of the total lipid composition. It is essential for the optimal function of numerous enzymes that are involved in mitochondrial energy metabolism (Wikipedia). Cardiolipin biosynthesis occurs mainly in the mitochondria, but there also exists an alternative synthesis route for CDP-diacylglycerol that takes place in the endoplasmic reticulum. This second route may supplement this pathway. All membrane-localized enzymes are coloured dark green in the image. First, dihydroxyacetone phosphate (or glycerone phosphate) from glycolysis is used by the cytosolic enzyme glycerol-3-phosphate dehydrogenase [NAD(+)] to synthesize sn-glycerol 3-phosphate. Second, the mitochondrial outer membrane enzyme glycerol-3-phosphate acyltransferase esterifies an acyl-group to the sn-1 position of sn-glycerol 3-phosphate to form 1-acyl-sn-glycerol 3-phosphate (lysophosphatidic acid or LPA). Third, the enzyme 1-acyl-sn-glycerol-3-phosphate acyltransferase converts LPA into phosphatidic acid (PA or 1,2-diacyl-sn-glycerol 3-phosphate) by esterifying an acyl-group to the sn-2 position of the glycerol backbone. PA is then transferred to the inner mitochondrial membrane to continue cardiolipin synthesis. Fourth, magnesium-dependent phosphatidate cytidylyltransferase catalyzes the conversion of PA into CDP-diacylglycerol. Fifth, CDP-diacylglycerol--glycerol-3-phosphate 3-phosphatidyltransferase synthesizes phosphatidylglycerophosphate (PGP). Sixth, phosphatidylglycerophosphatase and protein-tyrosine phosphatase dephosphorylates PGP to form phosphatidylglycerol (PG). Last, cardiolipin synthase catalyzes the synthesis of cardiolipin by transferring a phosphatidyl group from a second CDP-diacylglycerol to PG. It requires a divalent metal cation cofactor.

## Proteins
Glycerol-3-phosphate dehydrogenase [NAD(+)], cytoplasmic (GPD1, P21695); 1-Acyl-sn-glycerol-3-phosphate acyltransferase epsilon (AGPAT5, Q9NUQ2); Phosphatidate cytidylyltransferase 2 (CDS2, O95674); CDP-diacylglycerol--glycerol-3-phosphate 3-phosphatidyltransferase, mitochondrial (PGS1, Q32NB8); Phosphatidylglycerophosphatase and protein-tyrosine phosphatase 1 (PTPMT1, Q8WUK0); Cardiolipin synthase (CRLS1, Q9UJA2); Glycerol-3-phosphate acyltransferase

## Genes in the diagram
GPAM

## Metabolites
(9Z,11Z)-Octadecadienoyl-CoA; CDP-DG(a-21:0/i-22:0); Coenzyme A; Cytidine monophosphate; Cytidine triphosphate; Dihydroxyacetone phosphate; Glycerol 3-phosphate; Hydrogen Ion; NAD; NADH; PG(16:0/16:0); Phosphate; Pyrophosphate; Tridecanoyl-CoA; Water

## Reactions among these elements
1. Dihydroxyacetone phosphate + NADH => Glycerol 3-phosphate + NAD; enzyme: Glycerol-3-phosphate dehydrogenase [NAD(+)], cytoplasmic (GPD1)

## References
PMID 16678169, PMID 21173190, PMID 22409430, PMID 16460752, PMID 24549054, PMID 7772607, PMID 14702039, PMID 17974005